Organism: Mus musculus
Category: Metabolic

Summary
A triglyceride (TG, triacylglycerol, TAG, or triacylglyceride) is an ester derived from glycerol and three fatty acids. Triglycerides are the main constituents of body fat in humans and other animals, as well as vegetable fat. They are also present in the blood to enable the bidirectional transference of adipose fat and blood glucose from the liver, and are a major component of human skin oils (Wikipedia). De novo biosynthesis of triglycerides is also known as the phosphatidic acid pathway, and it is mainly associated with the liver and adipose tissue. All membrane-localized enzymes are coloured dark green in the image. First, dihydroxyacetone phosphate (or glycerone phosphate) from glycolysis is used by the cytosolic enzyme glycerol-3-phosphate dehydrogenase [NAD(+)] to synthesize sn-glycerol 3-phosphate. Second, the mitochondrial outer membrane enzyme glycerol-3-phosphate acyltransferase esterifies an acyl-group to the sn-1 position of sn-glycerol 3-phosphate to form 1-acyl-sn-glycerol 3-phosphate (lysophosphatidic acid or LPA). The next three steps are localized to the endoplasmic reticulum membrane. The enzyme 1-acyl-sn-glycerol-3-phosphate acyltransferase converts LPA into phosphatidic acid (1,2-diacyl-sn-glycerol 3-phosphate) by esterifying an acyl-group to the sn-2 position of the glycerol backbone. Next, magnesium-dependent phosphatidate phosphatase catalyzes the conversion of phosphatidic acid into diacylglycerol. Last, the enzyme diacylglycerol O-acyltransferase synthesizes triacylglycerol from diacylglycerol and a fatty acyl-CoA.

Proteins
Diacylglycerol O-acyltransferase 1 (Dgat1, Q9Z2A7); Glycerol-3-phosphate acyltransferase 1, mitochondrial (Gpam, Q61586); Phosphatidate phosphatase LPIN1 (Lpin1, Q91ZP3); 1-acyl-sn-glycerol-3-phosphate acyltransferase beta (Agpat2, Q8K3K7); Glycerol-3-phosphate dehydrogenase [NAD(+)], cytoplasmic (Gpd1, P13707)

Metabolites
Coenzyme A; DG(22:0/10:0/0:0); Decanoyl-CoA; Dihydroxyacetone phosphate; Docosanoyl-CoA; Glycerol 3-phosphate; Hydrogen Ion; LPA(22:0/0:0); Lauroyl-CoA; NAD; NADH; PA(22:0/10:0); Phosphate; TG(22:0/10:0/12:0); Water

Reactions and transport
1. NADH + Dihydroxyacetone phosphate + Hydrogen Ion => NAD + Glycerol 3-phosphate; catalyst: Glycerol-3-phosphate dehydrogenase [NAD(+)], cytoplasmic (Gpd1)
2. Docosanoyl-CoA + Glycerol 3-phosphate => Coenzyme A + LPA(22:0/0:0); catalyst: Glycerol-3-phosphate acyltransferase 1, mitochondrial (Gpam)
3. Transport: LPA(22:0/0:0) [Mitochondrial Outer Membrane] => LPA(22:0/0:0) [Endoplasmic Reticulum Membrane]
4. Decanoyl-CoA + LPA(22:0/0:0) => Coenzyme A + PA(22:0/10:0); catalyst: 1-acyl-sn-glycerol-3-phosphate acyltransferase beta (Agpat2)
5. Water + PA(22:0/10:0) => DG(22:0/10:0/0:0) + Phosphate; catalyst: Phosphatidate phosphatase LPIN1 (Lpin1)
6. DG(22:0/10:0/0:0) + Lauroyl-CoA => Coenzyme A + TG(22:0/10:0/12:0); catalyst: Diacylglycerol O-acyltransferase 1 (Dgat1)

Linked pathways
Glycolysis via Dihydroxyacetone phosphate

Pathway: De Novo Triacylglycerol Biosynthesis TG(22:0/10:0/12:0) (SMP0101107, PW102147)